bigg_universe (cdanielmachado/carveme): Other Amino Acid Metabolism
Organism: an organism or community that the file does not name
11 reactions.
The model file names no subsystems; reactions are grouped by the subsystem or pathway that their identifiers have in BiGG, VMH, KEGG or MetaCyc, so a group may be only a fragment of its pathway.

1. 4 acetamidobutyrate deacetylase (AABTN), EC 3.5.1.63
   4 Acetamidobutanoate + H2O <=> 4-Aminobutanoate + Acetate  (cytosol)

2. Amidase (AMID4), EC 3.5.1.4
   Acetamide + H2O <=> Acetate + Ammonium  (cytosol)

3. Aminobutyraldehyde dehydrogenase  mitochondrial (ABUTDm), EC 1.2.1.-, 1.2.1.19, 1.2.1.3
   4-Aminobutanal + H2O + NAD+ <=> 4-Aminobutanoate + 2 H+ + NADH  (mitochondria)

4. Choline dehydrogenase (CHOLD), EC 1.1.1.1
   Choline + NAD+ <=> Betaine aldehyde + H+ + NADH  (cytosol)

5. D amino acid oxidase (DALAOX), EC 1.4.3.19, 1.4.3.3
   D-Alanine + H2O + O2 <=> Hydrogen peroxide + Ammonium + Pyruvate  (cytosol)

6. Glycylpeptide N tetradecanoyltransferase (GLPT), EC 2.3.1.97
   Glycylpeptide C4H7N2O3R + Tetradecanoyl-CoA (n-C14:0CoA) <=> CoA + N Tetradecanoylglycylpeptide C18H32N2O4R  (cytosol)

7. NH4OH dissociation (NH4OHDs)
   H+ + Ammonium hydroxide <=> H2O + Ammonium  (cytosol)

8. Nitrilase (NTRLASE2), EC 3.5.5.1
   Alpha Aminopropiononitrile C3H7N2 + 2 H2O <=> L-Alanine + Ammonium  (cytosol)

9. G glutamyltransferase (GTMLT), EC 2.3.2.2
   L-Alanine + Reduced glutathione <=> Cys Gly + 5 L Glutamyl L alanine C8H13N2O5  (cytosol)

10. Nitrilase (NTRLASE3), EC 3.5.5.1
   Gamma Amino gamma cyanobutanoate + 2 H2O <=> L-Glutamate + Ammonium  (cytosol)

11. Peptide alpha N acetyltransferase (PEPAT), EC 2.3.1.88
   Acetyl-CoA + Peptide C2H4NO2RC2H2NOR <=> Nalpha Acetylpeptide C6H7N2O4R2 + CoA + H+  (cytosol)